One subsystem of SRR9220216.asm1 (Gibbons-Lab/2021_microbiome_course_data), a genome-scale metabolic model of an organism or community that the file does not name: 3 reactions and 4 genes.
The model file names no subsystems; reactions are grouped by the subsystem or pathway that their identifiers have in BiGG, VMH, KEGG or MetaCyc, so a group may be only a fragment of its pathway.

1. BUTCT2
   Acetoacetate + Butanoyl-CoA => Acetoacetyl-CoA + Butyrate (n-C4:0)  (cytosol)
   Genes: k141_122_31 and k141_122_32

2. GCDH
   Glutaryl-CoA mitochondria <=> Crotonoyl-CoA + CO2 + H+  (cytosol)
   Genes: k141_246_80

3. OGDE1
   2 Oxoadipate + Lipoamide + H+ => S-Glutaryldihydrolipoamide + CO2  (cytosol)
   Genes: k141_181_29

Subsystem: Lysine degradation